A KEGG organism pathway
Organism: Variovorax paradoxus EPS (Prokaryotes > Bacteria > Betaproteobacteria > Variovorax)
Genes are placed on KEGG's reference pathway by orthology. The organism may not use every step.

Reactions:
  di-trans,poly-cis-Undecaprenyl diphosphate => di-trans,poly-cis-Undecaprenyl phosphate. di-trans,poly-cis-Undecaprenyl diphosphate + H2O <=> di-trans,poly-cis-Undecaprenyl phosphate + Orthophosphate (R05627, EC 3.6.1.27). Catalysed by undecaprenyl-diphosphatase: Varpa_4144; undecaprenyl-diphosphatase: Varpa_2347.
  UDP-N-acetyl-alpha-D-glucosamine => UDP-2-acetamido-4-dehydro-2,6-dideoxyglucose. UDP-N-acetyl-alpha-D-glucosamine <=> UDP-2-acetamido-4-dehydro-2,6-dideoxyglucose + H2O (R10266, EC 4.2.1.135). Catalysed by UDP-N-acetylglucosamine 4,6-dehydratase: Varpa_4673.
  UDP-D-glucose + 1,2-Diacyl-sn-glycerol => beta-Glc-DAG. UDP-D-glucose + 1,2-Diacyl-sn-glycerol <=> UDP + beta-Glc-DAG (R12898, EC 2.4.1.315). Catalysed by processive 1,2-diacylglycerol beta-glucosyltransferase: Varpa_5682.
  UDP-D-glucose + beta-Glc-DAG => Glc2-DAG. UDP-D-glucose + beta-Glc-DAG <=> UDP + Glc2-DAG (R12899, EC 2.4.1.315). Catalysed by processive 1,2-diacylglycerol beta-glucosyltransferase: Varpa_5682.

The pathway described above: Teichoic acid biosynthesis - Variovorax paradoxus EPS
KEGG pathway vpe00552
Class: Metabolism > Glycan biosynthesis and metabolism

Teichoic acids (TAs) are a class of cell surface glycopolymers found in the cell wall of Gram-positive bacteria. They are anionic polymers consisting of glycerol phosphate (GroP) or ribitol phosphate (RboP) repeat units linked by phosphodiester bonds. There are two types of teichoic acids: wall teichoic acid (WTA), which is attached to peptidoglycan by a disaccharide linkage unit, and lipoteichoic acid (LTA), which is attached to the plasma membrane by the Glc-DAG anchor. The repat units of both WTA and LTA may further be modified by glycosyl residues and/or D-alanine esters, generating structural variations.
